One subsystem of GCF_020709385.1 (pascalaldo/bigg_models_data), a genome-scale metabolic model of an organism or community that the file does not name: 21 reactions and 2 genes.
The model file names no subsystems; reactions are grouped by the subsystem or pathway that their identifiers have in BiGG, VMH, KEGG or MetaCyc, so a group may be only a fragment of its pathway.

1. CO2 transport via diffusion (extracellular to periplasm)
   CO2 [extracellular space] ⇌ CO2 [periplasm]
   Genes: none (spontaneous)

2. Iron (II) transport via diffusion (extracellular to periplasm)
   Fe2+ [extracellular space] ⇌ Fe2+ [periplasm]
   Genes: CLOINNGCF_020709385_01325

3. H2O transport via diffusion (extracellular to periplasm)
   H2O [extracellular space] ⇌ H2O [periplasm]
   Genes: none (spontaneous)

4. Magnesium (Mg+2) transport via diffusion (extracellular to periplasm)
   Magnesium [extracellular space] ⇌ Magnesium [periplasm]
   Genes: CLOINNGCF_020709385_07560

5. Ammonia transport via diffusion (extracellular to periplasm)
   Ammonium [extracellular space] ⇌ Ammonium [periplasm]
   Genes: none (spontaneous)

6. Oxygen transport via diffusion (extracellular to periplasm)
   O2 [extracellular space] ⇌ O2 [periplasm]
   Genes: none (spontaneous)

Boundary reactions, extracellular space, both ways: Adenine; 2-Aminoethylphosphonate; N-Acetyl-D-glucosamine(anhydrous)N-Acetylmuramic acid; Cadmium; Chloride; D-Fructose; D Galactosamine C6H13NO5; Beta D-Galactose; L-alanine-L-glutamate; 2(alpha-D-Mannosyl)-D-glycerate; D-Mannitol; L-Prolinylglycine; Selenate; Trehalose; Urea.

Genes: CLOINNGCF_020709385_01325, CLOINNGCF_020709385_07560

Subsystem: Transport, Outer Membrane Porin